Dioxin degradation in Thermodesulfatator indicus (strain DSM 15286 / JCM 11887 / CIR29812)
Subsystem of Path2Models BMID000000141076, a genome-scale metabolic model of Thermodesulfatator indicus (strain DSM 15286 / JCM 11887 / CIR29812). It holds 1 reaction.
The model assigns no subsystems; reactions are grouped by the KEGG pathway of their KEGG reaction, so a group may be only a fragment of its pathway. Arrows are two-way because the pipeline did not curate directions.

- H(+) + NADH(2-) + acetyl-CoA(4-) ⇌ CoA + acetaldehyde + NAD(+) in the intracellular. acetaldehyde:NAD+ oxidoreductase (CoA-acetylating) (EC 1.2.1.10), no gene assigned.